CoA synthesis in Helicobacter pylori GAM252T
Subsystem of AGORA2 Helicobacter pylori GAM252T, a genome-scale metabolic model of Helicobacter pylori GAM252T, version 2.01. It holds 11 reactions and 10 genes.
Reactions are grouped by the subsystem they have in other AGORA2 strains.

- apoprotein + CoA -> acyl carrier protein + H+ + adenosine 3,5-bismonophosphate(4-) in the cytoplasm. acyl-carrier protein synthase (EC 2.7.8.7), encoded by HMPREF1414_RS02980.
- 3-methyl-2-oxobutanoate + H2O + 5,10-Methylenetetrahydrofolate -> 2-Dehydropantoate + 5,6,7,8-Tetrahydrofolate in the cytoplasm. 3-methyl-2-oxobutanoate hydroxymethyltransferase (EC 2.1.2.11), encoded by 1159042.3.541.peg.
- 2-Dehydropantoate + H+ + NADPH <-> NADP+ + (R)-Pantoate in the cytoplasm. 2 dehydropantoate 2 reductase (EC 1.1.1.169), encoded by HMPREF1414_RS07275 or WP_001949948.1.
- beta-alanine + ATP + (R)-Pantoate -> AMP + H+ + (R)-Pantothenate + Diphosphate in the cytoplasm. pantothenate synthase (EC 6.3.2.1), encoded by 1159042.3.410.peg.
- ATP + (R)-Pantothenate -> D-4-Phosphopantothenate + ADP + H+ in the cytoplasm. Pantothenate Kinase (EC 2.7.1.33), encoded by 1159042.3.1153_9.peg.
- D-4-Phosphopantothenate + ATP + L-cysteine -> N-((R)-4-Phosphopantothenoyl)-L-cysteine + AMP + H+ + Diphosphate in the cytoplasm. Phosphopantothenate-Cysteine Ligase (EC 6.3.2.-, 6.3.2.5), encoded by HMPREF1414_RS02810.
- N-((R)-4-Phosphopantothenoyl)-L-cysteine + H+ -> CO2 + Pantetheine 4-phosphate in the cytoplasm. Phosphopantothenoylcysteine Decarboxylase (EC 4.1.1.36), encoded by 1159042.3.1174.peg.
- ATP + H+ + Pantetheine 4-phosphate -> Dephospho-CoA + Diphosphate in the cytoplasm. Phosphopantetheine Adenylyltransferase (Ec 2.7.7.3), encoded by 1159042.3.301_15.peg.
- ATP + Dephospho-CoA -> ADP + CoA + H+ in the cytoplasm. Dephospho Coenzyme A Kinase (EC 2.7.1.24), encoded by 1159042.3.1185_12.peg.
- ATP + pantetheine <-> ADP + H+ + Pantetheine 4-phosphate in the cytoplasm. ATP:Pantothenate 4-Phosphotransferase (EC 2.7.1.33), encoded by 1159042.3.1153_9.peg.
- D-4-Phosphopantothenate + CTP + L-cysteine -> N-((R)-4-Phosphopantothenoyl)-L-cysteine + CMP + H+ + Diphosphate in the cytoplasm. (R)-4-Phosphopantothenate:L-Cysteine Ligase Ec:6.3.2.5, encoded by 1159042.3.1174.peg.